A KEGG organism pathway
Organism: Leucobacter rhizosphaerae (Prokaryotes > Bacteria > Actinomycetota > Leucobacter) (part 1 of 2)
Projected from a reference pathway through KEGG orthologs, so not all of it need apply to this organism.

Reaction sequence 1 (genes listed for only part of it):
(1) Oxaloacetate + Propanoyl-CoA <=> 2-Methylcitrate. 2-Methylcitrate + CoA <=> Propanoyl-CoA + Oxaloacetate + H2O (R00931, EC 2.3.3.5). Catalysed by 2-methylcitrate synthase: MUN76_00755.
(2) 2-Methylcitrate <=> 2-Methyl-trans-aconitate. Reaction R11263. No gene is listed for this step.
(3) 2-Methyl-trans-aconitate <=> (Z)-But-2-ene-1,2,3-tricarboxylate. Reaction R11264. No gene is listed for this step.
* Alternative to steps 2-3: 2-Methylcitrate <=> (Z)-But-2-ene-1,2,3-tricarboxylate. 2-Methylcitrate <=> (Z)-But-2-ene-1,2,3-tricarboxylate + H2O (R04424, EC 4.2.1.79). Catalysed by 2-methylcitrate dehydratase: MUN76_00745.
(4) (Z)-But-2-ene-1,2,3-tricarboxylate <=> (2S,3R)-3-Hydroxybutane-1,2,3-tricarboxylate. (2S,3R)-3-Hydroxybutane-1,2,3-tricarboxylate <=> (Z)-But-2-ene-1,2,3-tricarboxylate + H2O (R04425, EC 4.2.1.99). Catalysed by aconitate hydratase A / 2-methylisocitrate dehydratase: acnA (MUN76_02670).
(5) (2S,3R)-3-Hydroxybutane-1,2,3-tricarboxylate <=> Succinate. (2S,3R)-3-Hydroxybutane-1,2,3-tricarboxylate <=> Pyruvate + Succinate (R00409, EC 4.1.3.30). Catalysed by isocitrate/methylisocitrate lyase: MUN76_01830; methylisocitrate lyase: prpB (MUN76_00750).
(6) Succinate <=> Fumarate. Quinone + Succinate <=> Hydroquinone + Fumarate (R02164, EC 1.3.5.1). Catalysed by succinate dehydrogenase flavoprotein subunit: sdhA (MUN76_12260), MUN76_14335; succinate dehydrogenase iron-sulfur subunit: MUN76_12265; succinate dehydrogenase cytochrome b subunit: sdhC (MUN76_12250); succinate dehydrogenase membrane anchor subunit: MUN76_12255.
(7) Fumarate <=> (S)-Malate. (S)-Malate <=> Fumarate + H2O (R01082, EC 4.2.1.2). Catalysed by fumarate hydratase, class II: MUN76_13930.
(8) (S)-Malate <=> Oxaloacetate. (S)-Malate + NAD+ <=> Oxaloacetate + NADH + H+ (R00342, EC 1.1.1.37). Catalysed by malate dehydrogenase: MUN76_00890. Alternatively: (S)-Malate + Quinone <=> Oxaloacetate + Hydroquinone (R00361, EC 1.1.5.4). Catalysed by malate dehydrogenase (quinone): mqo (MUN76_06435).

Reaction sequence 2:
(1) D-Fructose 6-phosphate + D-Glyceraldehyde 3-phosphate <=> D-Erythrose 4-phosphate + D-Xylulose 5-phosphate (R01067, EC 2.2.1.1). Catalysed by transketolase: tkt (MUN76_02990).
(2) D-Erythrose 4-phosphate + D-Fructose 6-phosphate <=> Sedoheptulose 7-phosphate + D-Glyceraldehyde 3-phosphate. Sedoheptulose 7-phosphate + D-Glyceraldehyde 3-phosphate <=> D-Erythrose 4-phosphate + D-Fructose 6-phosphate (R08575, EC 2.2.1.2). Catalysed by transaldolase: tal (MUN76_02985).
(3) Sedoheptulose 7-phosphate + D-Glyceraldehyde 3-phosphate <=> D-Ribose 5-phosphate + D-Xylulose 5-phosphate (R01641, EC 2.2.1.1). Catalysed by transketolase: tkt.
(4) D-Xylulose 5-phosphate <=> D-Ribulose 5-phosphate. D-Ribulose 5-phosphate <=> D-Xylulose 5-phosphate (R01529, EC 5.1.3.1). Catalysed by ribulose-phosphate 3-epimerase: rpe (MUN76_03640).
(5) D-Ribulose 5-phosphate <=> D-Ribose 5-phosphate. D-Ribose 5-phosphate <=> D-Ribulose 5-phosphate (R01056, EC 5.3.1.6). Catalysed by ribose 5-phosphate isomerase B: MUN76_01615.

Reaction sequence 3:
(1) Acetyl-CoA <=> Acetyl phosphate. Acetyl-CoA + Orthophosphate <=> CoA + Acetyl phosphate (R00230, EC 2.3.1.8). Catalysed by phosphate acetyltransferase: pta (MUN76_07020).
(2) Acetyl phosphate <=> Acetate. ATP + Acetate <=> ADP + Acetyl phosphate (R00315, EC 2.7.2.1). Catalysed by acetate kinase: MUN76_07015.

Reaction sequence 4 (genes listed for only part of it):
(1) CO2 + D-Ribulose 1,5-bisphosphate <=> 3-Phospho-D-glycerate. Reaction R00024. No gene is listed for this step.
(2) 3-Phospho-D-glycerate <=> 3-Phospho-D-glyceroyl phosphate. ATP + 3-Phospho-D-glycerate <=> ADP + 3-Phospho-D-glyceroyl phosphate (R01512, EC 2.7.2.3). Catalysed by phosphoglycerate kinase: MUN76_02960.
(3) 3-Phospho-D-glyceroyl phosphate <=> D-Glyceraldehyde 3-phosphate. D-Glyceraldehyde 3-phosphate + Orthophosphate + NAD+ <=> 3-Phospho-D-glyceroyl phosphate + NADH + H+ (R01061, EC 1.2.1.12). Catalysed by glyceraldehyde 3-phosphate dehydrogenase (phosphorylating): gap (MUN76_00400), MUN76_02525.
(4) D-Glyceraldehyde 3-phosphate <=> Glycerone phosphate (R01015, EC 5.3.1.1). Catalysed by triosephosphate isomerase (TIM): tpiA (MUN76_02965).
(5) D-Glyceraldehyde 3-phosphate + Glycerone phosphate <=> D-Fructose 1,6-bisphosphate. D-Fructose 1,6-bisphosphate <=> Glycerone phosphate + D-Glyceraldehyde 3-phosphate (R01068, EC 4.1.2.13). Catalysed by fructose-bisphosphate aldolase, class II: MUN76_00305, fbaA (MUN76_14000).
(6) D-Fructose 1,6-bisphosphate <=> D-Fructose 6-phosphate. D-Fructose 1,6-bisphosphate + H2O <=> D-Fructose 6-phosphate + Orthophosphate (R00762, EC 3.1.3.11). Catalysed by fructose-1,6-bisphosphatase II: glpX (MUN76_14005).
(7) D-Fructose 6-phosphate + D-Glyceraldehyde 3-phosphate <=> D-Erythrose 4-phosphate + D-Xylulose 5-phosphate. Reaction R01067 (tkt), as in step 1 of reaction sequence 2.
(8) D-Erythrose 4-phosphate + Glycerone phosphate <=> Sedoheptulose 1,7-bisphosphate. Sedoheptulose 1,7-bisphosphate <=> Glycerone phosphate + D-Erythrose 4-phosphate (R01829, EC 4.1.2.13). Catalysed by fructose-bisphosphate aldolase, class II: MUN76_00305, fbaA.
(9) From the product of step 7: D-Erythrose 4-phosphate + D-Fructose 6-phosphate <=> Sedoheptulose 7-phosphate + D-Glyceraldehyde 3-phosphate. Reaction R08575 (tal), as in step 2 of reaction sequence 2.
(10) From the product of step 8: Sedoheptulose 1,7-bisphosphate <=> Sedoheptulose 7-phosphate. Reaction R01845. No gene is listed for this step.
(11) Sedoheptulose 7-phosphate + D-Glyceraldehyde 3-phosphate <=> D-Ribose 5-phosphate + D-Xylulose 5-phosphate. Reaction R01641 (tkt), as in step 3 of reaction sequence 2.
(12) D-Ribose 5-phosphate <=> D-Ribulose 5-phosphate. Reaction R01056 (MUN76_01615), as in step 5 of reaction sequence 2.
(13) From the product of step 11: D-Xylulose 5-phosphate <=> D-Ribulose 5-phosphate. Reaction R01529 (rpe), as in step 4 of reaction sequence 2.
(14) D-Ribulose 5-phosphate <=> D-Ribulose 1,5-bisphosphate. Reaction R01523. No gene is listed for this step.

Reaction sequence 5 (genes listed for only part of it):
(1) Acetyl-CoA <=> Pyruvate. Reaction R01196 or R10866. No gene is listed for this step.
(2) Pyruvate <=> Phosphoenolpyruvate. Reaction R00199 or R00206. No gene is listed for this step.
(3) Phosphoenolpyruvate <=> Oxaloacetate. Reaction R00345. No gene is listed for this step.
* Alternative to steps 2-3: Pyruvate <=> Oxaloacetate. ATP + Pyruvate + HCO3- <=> ADP + Orthophosphate + Oxaloacetate (R00344, EC 6.4.1.1). Catalysed by pyruvate carboxylase: MUN76_03875; pyruvate carboxylase subunit A: MUN76_12375.
(4) Oxaloacetate <=> (S)-Malate. Reaction R00342 (MUN76_00890), as in step 8 of reaction sequence 1.
(5) (S)-Malate <=> Fumarate. Reaction R01082 (MUN76_13930), as in step 7 of reaction sequence 1.
(6) Fumarate <=> Succinate. Reaction R02164 (sdhA, MUN76_14335, MUN76_12265, sdhC, MUN76_12255), as in step 6 of reaction sequence 1.
(7) Succinate <=> Succinyl-CoA. ATP + Succinate + CoA <=> ADP + Orthophosphate + Succinyl-CoA (R00405, EC 6.2.1.5). Catalysed by succinyl-CoA synthetase alpha subunit: sucD (MUN76_04970); succinyl-CoA synthetase beta subunit: sucC (MUN76_04975).
(8) Succinyl-CoA <=> 2-Oxoglutarate. Reaction R01197. No gene is listed for this step.
(9) 2-Oxoglutarate <=> Isocitrate. Isocitrate + NADP+ <=> 2-Oxoglutarate + CO2 + NADPH + H+ (R00267, EC 1.1.1.42). Catalysed by isocitrate dehydrogenase: MUN76_07190.
(10) Isocitrate <=> cis-Aconitate. Isocitrate <=> cis-Aconitate + H2O (R01900, EC 4.2.1.3). Catalysed by aconitate hydratase A / 2-methylisocitrate dehydratase: acnA.
(11) cis-Aconitate <=> Citrate. Citrate <=> cis-Aconitate + H2O (R01325, EC 4.2.1.3). Catalysed by aconitate hydratase A / 2-methylisocitrate dehydratase: acnA.
(12) Citrate <=> (3S)-Citryl-CoA. Reaction R01322. No gene is listed for this step.
(13) (3S)-Citryl-CoA <=> Oxaloacetate + Acetyl-CoA. Reaction R00354. No gene is listed for this step.

Reaction sequence 6 (genes listed for only part of it):
(1) beta-D-Glucose 6-phosphate <=> D-Glucono-1,5-lactone 6-phosphate. Reaction R02736 or R10907. No gene is listed for this step.
(2) D-Glucono-1,5-lactone 6-phosphate <=> 6-Phospho-D-gluconate. Reaction R02035. No gene is listed for this step.
(3) 6-Phospho-D-gluconate <=> D-Ribulose 5-phosphate. Reaction R01528 or R10221. No gene is listed for this step.
(4) D-Ribulose 5-phosphate <=> D-Xylulose 5-phosphate. Reaction R01529 (rpe), as in step 4 of reaction sequence 2.
(5) From the product of step 3: D-Ribulose 5-phosphate <=> D-Ribose 5-phosphate. Reaction R01056 (MUN76_01615), as in step 5 of reaction sequence 2.
(6) D-Ribose 5-phosphate + D-Xylulose 5-phosphate <=> Sedoheptulose 7-phosphate + D-Glyceraldehyde 3-phosphate. Reaction R01641 (tkt), as in step 3 of reaction sequence 2.
(7) Sedoheptulose 7-phosphate + D-Glyceraldehyde 3-phosphate <=> D-Erythrose 4-phosphate + D-Fructose 6-phosphate. Reaction R08575 (tal), as in step 2 of reaction sequence 2.
(8) D-Erythrose 4-phosphate + D-Xylulose 5-phosphate <=> D-Fructose 6-phosphate + D-Glyceraldehyde 3-phosphate. Reaction R01067 (tkt), as in step 1 of reaction sequence 2.
(9) D-Fructose 6-phosphate <=> alpha-D-Glucose 6-phosphate. alpha-D-Glucose 6-phosphate <=> D-Fructose 6-phosphate (R13199, EC 5.3.1.9). Catalysed by glucose-6-phosphate isomerase: MUN76_02980.
(10) alpha-D-Glucose 6-phosphate <=> beta-D-Glucose 6-phosphate (R02739, EC 5.3.1.9). Catalysed by glucose-6-phosphate isomerase: MUN76_02980.

Reaction sequence 7 (genes listed for only part of it):
(1) Phenylacetic acid <=> Phenylacetyl-CoA. ATP + Phenylacetic acid + CoA <=> AMP + Diphosphate + Phenylacetyl-CoA (R02539, EC 6.2.1.30). Catalysed by phenylacetate-CoA ligase: paaF (MUN76_08840).
(2) Phenylacetyl-CoA <=> 2-(1,2-Epoxy-1,2-dihydrophenyl)acetyl-CoA. Phenylacetyl-CoA + Oxygen + NADPH + H+ <=> 2-(1,2-Epoxy-1,2-dihydrophenyl)acetyl-CoA + H2O + NADP+ (R09838, EC 1.14.13.149). Catalysed by ring-1,2-phenylacetyl-CoA epoxidase subunit PaaA: paaA (MUN76_08850); ring-1,2-phenylacetyl-CoA epoxidase subunit PaaB: paaB (MUN76_08855); ring-1,2-phenylacetyl-CoA epoxidase subunit PaaC: paaC (MUN76_08860); ring-1,2-phenylacetyl-CoA epoxidase subunit PaaD: paaJ (MUN76_08865); ring-1,2-phenylacetyl-CoA epoxidase subunit PaaE: paaK (MUN76_08870).
(3) 2-(1,2-Epoxy-1,2-dihydrophenyl)acetyl-CoA <=> 2-Oxepin-2(3H)-ylideneacetyl-CoA. Reaction R09837. No gene is listed for this step.
(4) 2-Oxepin-2(3H)-ylideneacetyl-CoA <=> 3-Oxo-5,6-dehydrosuberyl-CoA semialdehyde. 2-Oxepin-2(3H)-ylideneacetyl-CoA + H2O <=> 3-Oxo-5,6-dehydrosuberyl-CoA semialdehyde (R09836, EC 3.3.2.12). Catalysed by oxepin-CoA hydrolase / 3-oxo-5,6-dehydrosuberyl-CoA semialdehyde dehydrogenase: paaZ (MUN76_08825).
(5) 3-Oxo-5,6-dehydrosuberyl-CoA semialdehyde <=> 3-Oxo-5,6-dehydrosuberyl-CoA. 3-Oxo-5,6-dehydrosuberyl-CoA semialdehyde + NADP+ + H2O <=> 3-Oxo-5,6-dehydrosuberyl-CoA + NADPH + H+ (R09820, EC 1.2.1.91). Catalysed by oxepin-CoA hydrolase / 3-oxo-5,6-dehydrosuberyl-CoA semialdehyde dehydrogenase: paaZ.
(6) 3-Oxo-5,6-dehydrosuberyl-CoA <=> 5-Carboxy-2-pentenoyl-CoA. Reaction R09839. No gene is listed for this step.
(7) 5-Carboxy-2-pentenoyl-CoA <=> (3S)-3-Hydroxyadipyl-CoA. 5-Carboxy-2-pentenoyl-CoA + H2O <=> (3S)-3-Hydroxyadipyl-CoA (R06942, EC 4.2.1.17). Catalysed by enoyl-CoA hydratase: MUN76_00760.
(8) (3S)-3-Hydroxyadipyl-CoA <=> 3-Oxoadipyl-CoA. (3S)-3-Hydroxyadipyl-CoA + NAD+ <=> 3-Oxoadipyl-CoA + NADH + H+ (R06941, EC 1.1.1.157). Catalysed by 3-hydroxybutyryl-CoA dehydrogenase: MUN76_08820.
(9) 3-Oxoadipyl-CoA <=> Succinyl-CoA. Succinyl-CoA + Acetyl-CoA <=> CoA + 3-Oxoadipyl-CoA (R00829, EC 2.3.1.16). Catalysed by acetyl-CoA acyltransferase: MUN76_02685.

Reaction sequence 8 (genes listed for only part of it):
(1) D-Gluconic acid <=> 2-Dehydro-3-deoxy-D-gluconate. Reaction R01538. No gene is listed for this step.
(2) 2-Dehydro-3-deoxy-D-gluconate <=> 2-Dehydro-3-deoxy-6-phospho-D-gluconate. ATP + 2-Dehydro-3-deoxy-D-gluconate <=> ADP + 2-Dehydro-3-deoxy-6-phospho-D-gluconate (R01541, EC 2.7.1.45). Catalysed by 2-dehydro-3-deoxygluconokinase: MUN76_08905.
(3) 2-Dehydro-3-deoxy-6-phospho-D-gluconate <=> D-Glyceraldehyde 3-phosphate + Pyruvate (R05605, EC 4.1.2.14). Catalysed by 2-dehydro-3-deoxyphosphogluconate aldolase / (4S)-4-hydroxy-2-oxoglutarate aldolase: MUN76_08910.
(4) D-Glyceraldehyde 3-phosphate <=> 3-Phospho-D-glyceroyl phosphate. Reaction R01061 (gap, MUN76_02525), as in step 3 of reaction sequence 4.
(5) 3-Phospho-D-glyceroyl phosphate <=> 3-Phospho-D-glycerate. Reaction R01512 (MUN76_02960), as in step 2 of reaction sequence 4.

Further reactions:
* Acetyl-CoA <=> Malonyl-CoA. ATP + Acetyl-CoA + HCO3- <=> ADP + Orthophosphate + Malonyl-CoA (R00742, EC 6.4.1.2). Catalysed by acetyl-CoA carboxylase, biotin carboxylase subunit: MUN76_11265; acetyl-CoA carboxylase biotin carboxyl carrier protein: MUN76_11260, MUN76_12370; acetyl-CoA/propionyl-CoA/long-chain acyl-CoA carboxylase, biotin carboxylase, biotin carboxyl carrier protein: MUN76_07410.
* 3-Hydroxypropionyl-CoA <=> Propenoyl-CoA. 3-Hydroxypropionyl-CoA <=> Propenoyl-CoA + H2O (R03045, EC 4.2.1.17). Catalysed by enoyl-CoA hydratase: MUN76_00760.
* Propanoyl-CoA <=> (S)-Methylmalonyl-CoA. ATP + Propanoyl-CoA + HCO3- <=> ADP + Orthophosphate + (S)-Methylmalonyl-CoA (R01859, EC 6.4.1.3). Catalysed by acetyl-CoA/propionyl-CoA/long-chain acyl-CoA carboxylase, biotin carboxylase, biotin carboxyl carrier protein: MUN76_07410; propionyl-CoA/long-chain acyl-CoA carboxylase carboxyl transferase subunit: MUN76_07290.
* 3-Methylfumaryl-CoA <=> (3S)-Citramalyl-CoA. 3-Methylfumaryl-CoA + H2O <=> (3S)-Citramalyl-CoA (R09282, EC 4.2.1.153). Catalysed by 3-methylfumaryl-CoA hydratase: MUN76_11420.
* Crotonoyl-CoA <=> (S)-3-Hydroxybutanoyl-CoA. (S)-3-Hydroxybutanoyl-CoA <=> Crotonoyl-CoA + H2O (R03026, EC 4.2.1.17). Catalysed by enoyl-CoA hydratase: MUN76_00760.
* Acetoacetyl-CoA <=> Acetyl-CoA. 2 Acetyl-CoA <=> CoA + Acetoacetyl-CoA (R00238, EC 2.3.1.16, 2.3.1.9). Catalysed by acetyl-CoA C-acetyltransferase: MUN76_08480, MUN76_12320; acetyl-CoA acyltransferase: MUN76_02685.
* Catechol <=> 2-Hydroxymuconate semialdehyde. Catechol + Oxygen <=> 2-Hydroxymuconate semialdehyde (R00816, EC 1.13.11.2). Catalysed by catechol 2,3-dioxygenase: MUN76_05355, MUN76_10290.
* 2-Hydroxymuconate <=> gamma-Oxalocrotonate (R03966, EC 5.3.2.6). Catalysed by 4-oxalocrotonate tautomerase: MUN76_11280.
* 4-Methylcatechol <=> 2-Hydroxy-5-methyl-cis,cis-muconic semialdehyde. 4-Methylcatechol + Oxygen <=> 2-Hydroxy-5-methyl-cis,cis-muconic semialdehyde (R05295, EC 1.13.11.2). Catalysed by catechol 2,3-dioxygenase: MUN76_05355, MUN76_10290.
* 2-Hydroxy-5-methyl-cis,cis-muconate <=> 2-Oxo-5-methyl-cis-muconate (R05389, EC 5.3.2.6). Catalysed by 4-oxalocrotonate tautomerase: MUN76_11280.
* Oxaloacetate + Acetyl-CoA <=> Citrate. Citrate + CoA <=> Acetyl-CoA + H2O + Oxaloacetate (R00351, EC 2.3.3.1, 2.3.3.5). Catalysed by citrate synthase: MUN76_00805; 2-methylcitrate synthase: MUN76_00755.
* Isocitrate <=> Oxalosuccinate. Isocitrate + NADP+ <=> Oxalosuccinate + NADPH + H+ (R01899, EC 1.1.1.42). Catalysed by isocitrate dehydrogenase: MUN76_07190.
* Oxalosuccinate <=> 2-Oxoglutarate. Oxalosuccinate <=> 2-Oxoglutarate + CO2 (R00268, EC 1.1.1.42). Catalysed by isocitrate dehydrogenase: MUN76_07190.
* 2-Oxoglutarate <=> L-Glutamate. L-Glutamate + NADP+ + H2O <=> 2-Oxoglutarate + Ammonia + NADPH + H+ (R00248, EC 1.4.1.13, 1.4.1.4). Catalysed by glutamate dehydrogenase (NADP+): gdhA (MUN76_13125); glutamate synthase (NADPH) large chain: gltB (MUN76_03220); glutamate synthase (NADPH) small chain: MUN76_03215.
* 5-Aminopentanoate <=> 5-Oxopentanoate. 5-Aminopentanoate + 2-Oxoglutarate <=> 5-Oxopentanoate + L-Glutamate (R02274, EC 2.6.1.48). Catalysed by 4-aminobutyrate aminotransferase / (S)-3-amino-2-methylpropionate transaminase / 5-aminovalerate transaminase: gabT (MUN76_01750), MUN76_14805.
* 5-Oxopentanoate <=> Glutarate. 5-Oxopentanoate + NAD+ + H2O <=> Glutarate + NADH + H+ (R02401, EC 1.2.1.20). Catalysed by succinate-semialdehyde dehydrogenase / glutarate-semialdehyde dehydrogenase: MUN76_01755, MUN76_04415, MUN76_08980, MUN76_09660, MUN76_10495, MUN76_11510.
* Glutaryl-CoA <=> Crotonoyl-CoA. Glutaryl-CoA + Electron-transferring flavoprotein <=> Crotonoyl-CoA + Reduced electron-transferring flavoprotein + CO2 (R02488, EC 1.3.8.6). Catalysed by glutaryl-CoA dehydrogenase: MUN76_08300, MUN76_13850, MUN76_14930.
* Glycine <=> L-Serine. 5,10-Methylenetetrahydrofolate + Glycine + H2O <=> Tetrahydrofolate + L-Serine (R00945, EC 2.1.2.1). Catalysed by glycine hydroxymethyltransferase: MUN76_07260.
* Hydroxypyruvate <=> D-Glycerate. D-Glycerate + NAD+ <=> Hydroxypyruvate + NADH + H+ (R01388, EC 1.1.1.26). Catalysed by glyoxylate reductase: MUN76_08995.
* D-Glycerate <=> 2-Phospho-D-glycerate. D-Glycerate + ATP <=> 2-Phospho-D-glycerate + ADP (R08572, EC 2.7.1.165). Catalysed by glycerate 2-kinase: MUN76_10455.
* 2-Phospho-D-glycerate <=> Phosphoenolpyruvate. 2-Phospho-D-glycerate <=> Phosphoenolpyruvate + H2O (R00658, EC 4.2.1.11). Catalysed by enolase 1/2/3: eno (MUN76_15095).
* trans-Cinnamate <=> cis-3-(3-Carboxyethenyl)-3,5-cyclohexadiene-1,2-diol. trans-Cinnamate + Oxygen + NADH + H+ <=> cis-3-(3-Carboxyethenyl)-3,5-cyclohexadiene-1,2-diol + NAD+ (R06783, EC 1.14.12.19). Catalysed by 3-phenylpropionate/trans-cinnamate dioxygenase ferredoxin reductase component: MUN76_08975; 3-phenylpropionate/trans-cinnamate dioxygenase ferredoxin component: MUN76_03020.
* 4-Methylaminobutyrate <=> Succinate semialdehyde. 4-Methylaminobutyrate + Oxygen + H2O <=> Succinate semialdehyde + Methylamine + Hydrogen peroxide (R10101, EC 1.5.3.21). Catalysed by 4-methylaminobutanoate oxidase (methylamine-forming): MUN76_10500.
* Acetate <=> Acetyl-CoA. ATP + Acetate + CoA <=> AMP + Diphosphate + Acetyl-CoA (R00235, EC 6.2.1.1). Catalysed by acetyl-CoA synthetase: acs (MUN76_06970), MUN76_12130.
* 10-Formyltetrahydrofolate <=> 5,10-Methenyltetrahydrofolate. 5,10-Methenyltetrahydrofolate + H2O <=> 10-Formyltetrahydrofolate + H+ (R01655, EC 3.5.4.9). Catalysed by methylenetetrahydrofolate dehydrogenase (NADP+) / methenyltetrahydrofolate cyclohydrolase: MUN76_07255.
* 5,10-Methenyltetrahydrofolate <=> 5,10-Methylenetetrahydrofolate. 5,10-Methylenetetrahydrofolate + NADP+ <=> 5,10-Methenyltetrahydrofolate + NADPH (R01220, EC 1.5.1.5). Catalysed by methylenetetrahydrofolate dehydrogenase (NADP+) / methenyltetrahydrofolate cyclohydrolase: MUN76_07255.
* 5,10-Methylenetetrahydrofolate <=> 5-Methyltetrahydrofolate. 5-Methyltetrahydrofolate + NAD+ <=> 5,10-Methylenetetrahydrofolate + NADH + H+ (R07168, EC 1.5.1.54). Catalysed by methylenetetrahydrofolate reductase (NADH): MUN76_00610.
* Maleic acid <=> Fumarate (R01087, EC 5.2.1.1). Catalysed by maleate isomerase: MUN76_10805.
* (2R)-3-Sulfolactate <=> 3-Sulfopyruvate. (2R)-3-Sulfolactate + NAD+ <=> 3-Sulfopyruvate + NADH + H+ (R07136, EC 1.1.1.37). Catalysed by malate dehydrogenase: MUN76_00890.
* L-Aspartate <=> 4-Phospho-L-aspartate. ATP + L-Aspartate <=> ADP + 4-Phospho-L-aspartate (R00480, EC 2.7.2.4). Catalysed by aspartate kinase: MUN76_07000.
* 4-Phospho-L-aspartate <=> L-Aspartate 4-semialdehyde. L-Aspartate 4-semialdehyde + Orthophosphate + NADP+ <=> 4-Phospho-L-aspartate + NADPH + H+ (R02291, EC 1.2.1.11). Catalysed by aspartate-semialdehyde dehydrogenase: MUN76_06995.
* 2-Hydroxy-5-carboxymethylmuconate semialdehyde <=> 5-Carboxymethyl-2-hydroxymuconate. 2-Hydroxy-5-carboxymethylmuconate semialdehyde + NAD+ + H2O <=> 5-Carboxymethyl-2-hydroxymuconate + NADH + H+ (R04418, EC 1.2.1.60). Catalysed by 5-carboxymethyl-2-hydroxymuconic-semialdehyde dehydrogenase: MUN76_04710.
* 3-Oxopropanoate <=> Acetyl-CoA. 3-Oxopropanoate + CoA + NAD+ <=> Acetyl-CoA + CO2 + NADH + H+ (R00705, EC 1.2.1.18, 1.2.1.27). Catalysed by malonate-semialdehyde dehydrogenase (acetylating) / methylmalonate-semialdehyde dehydrogenase: MUN76_09520, MUN76_12570.
* 3-Oxopropanoate <=> Acetyl-CoA. 3-Oxopropanoate + CoA + NADP+ <=> Acetyl-CoA + CO2 + NADPH + H+ (R00706, EC 1.2.1.18). Catalysed by malonate-semialdehyde dehydrogenase (acetylating) / methylmalonate-semialdehyde dehydrogenase: MUN76_09520, MUN76_12570.
* D-Fructose 6-phosphate <=> D-Fructose 1,6-bisphosphate. ATP + D-Fructose 6-phosphate <=> ADP + D-Fructose 1,6-bisphosphate (R00756, EC 2.7.1.11). Catalysed by ATP-dependent phosphofructokinase / diphosphate-dependent phosphofructokinase: MUN76_06650.
* Acetaldehyde <=> Acetate. Acetaldehyde + NAD+ + H2O <=> Acetate + NADH + H+ (R00710, EC 1.2.1.3). Catalysed by aldehyde dehydrogenase (NAD+): MUN76_06630, MUN76_08395.
* Acetaldehyde <=> Acetate. Acetaldehyde + NADP+ + H2O <=> Acetate + NADPH + H+ (R00711, EC 1.2.1.-). Catalysed by aldehyde dehydrogenase: MUN76_04005.
* Glycolate <=> Glyoxylate. Glycolate + Oxygen <=> Glyoxylate + Hydrogen peroxide (R00475, EC 1.1.3.15). Catalysed by glycolate dehydrogenase FAD-linked subunit: MUN76_03350.
* Glycolate <=> Glyoxylate. Glycolate + Acceptor <=> Glyoxylate + Reduced acceptor (R00476, EC 1.1.99.14). Catalysed by glycolate dehydrogenase FAD-linked subunit: MUN76_03350.
* Glycolate <=> Glyoxylate. Glycolate + NAD+ <=> Glyoxylate + NADH + H+ (R00717, EC 1.1.1.26). Catalysed by glyoxylate reductase: MUN76_08995.
* (S)-Malate <=> Glyoxylate. (S)-Malate + CoA <=> Acetyl-CoA + H2O + Glyoxylate (R00472, EC 2.3.3.9). Catalysed by malate synthase: aceB (MUN76_03905), MUN76_12150.
* Pyruvate <=> Phosphoenolpyruvate. ATP + Pyruvate <=> ADP + Phosphoenolpyruvate (R00200, EC 2.7.1.40). Catalysed by pyruvate kinase: pyk (MUN76_03580).
* Pyruvate <=> Acetyl-CoA. Pyruvate + CoA + NAD+ <=> Acetyl-CoA + CO2 + NADH + H+ (R00209, EC 1.2.1.104). Catalysed by pyruvate dehydrogenase E1 component: aceE (MUN76_02455); dihydrolipoyl dehydrogenase: lpdA (MUN76_02605); pyruvate dehydrogenase E2 component (dihydrolipoyllysine-residue acetyltransferase): sucB (MUN76_02600), MUN76_09080.
* Pyruvate + Succinate semialdehyde <=> 2,4-Dihydroxyhept-2-enedioate. Succinate semialdehyde + Pyruvate <=> 2,4-Dihydroxyhept-2-enedioate (R01647, EC 4.1.2.52). Catalysed by 4-hydroxy-2-oxoheptanedioate aldolase: MUN76_04695, MUN76_09415.
* Succinate semialdehyde <=> Succinate. Succinate semialdehyde + NAD+ + H2O <=> Succinate + NADH + H+ (R00713, EC 1.2.1.16). Catalysed by succinate-semialdehyde dehydrogenase / glutarate-semialdehyde dehydrogenase: MUN76_01755, MUN76_04415, MUN76_08980, MUN76_09660, MUN76_10495, MUN76_11510.
* Succinate semialdehyde <=> Succinate. Succinate semialdehyde + NADP+ + H2O <=> Succinate + NADPH + H+ (R00714, EC 1.2.1.16, 1.2.1.79). Catalysed by succinate-semialdehyde dehydrogenase / glutarate-semialdehyde dehydrogenase: MUN76_01755, MUN76_04415, MUN76_08980, MUN76_09660, MUN76_10495, MUN76_11510.
* (S)-3-Hydroxybutanoyl-CoA <=> Acetoacetyl-CoA. (S)-3-Hydroxybutanoyl-CoA + NADP+ <=> Acetoacetyl-CoA + NADPH + H+ (R01976, EC 1.1.1.157). Catalysed by 3-hydroxybutyryl-CoA dehydrogenase: MUN76_08820.
* Oxaloacetate <=> Phosphoenolpyruvate. GTP + Oxaloacetate <=> GDP + Phosphoenolpyruvate + CO2 (R00431, EC 4.1.1.32). Catalysed by phosphoenolpyruvate carboxykinase (GTP): MUN76_15120.
* Oxaloacetate <=> Phosphoenolpyruvate. ITP + Oxaloacetate <=> IDP + Phosphoenolpyruvate + CO2 (R00726, EC 4.1.1.32). Catalysed by phosphoenolpyruvate carboxykinase (GTP): MUN76_15120.
* Adipate semialdehyde <=> Adipate. Adipate semialdehyde + NADP+ + H2O <=> Adipate + NADPH + H+ (R05099, EC 1.2.1.4). Catalysed by NADP-dependent aldehyde dehydrogenase: MUN76_04920, MUN76_10700.
* L-Glutamate <=> L-Glutamine. 2 L-Glutamate + NADP+ <=> L-Glutamine + 2-Oxoglutarate + NADPH + H+ (R00114, EC 1.4.1.13). Catalysed by glutamate synthase (NADPH) large chain: gltB; glutamate synthase (NADPH) small chain: MUN76_03215.

Name of this pathway: Microbial metabolism in diverse environments - Leucobacter rhizosphaerae
KEGG pathway lrp01120
Class: Pathway map
